Sulfur metabolism in Ruminococcus sp. CAG:254
Subsystem of 1262953.0 (lanl/friendlyNets), a genome-scale metabolic model of Ruminococcus sp. CAG:254. It holds 3 reactions and 4 genes.
The model file names no subsystems; reactions are grouped by the subsystem or pathway that their identifiers have in BiGG, VMH, KEGG or MetaCyc, so a group may be only a fragment of its pathway.

- FADH2 + APS → FAD + AMP + 2 H+ + Sulfite in the cytosol. AMP,sulfite:acceptor oxidoreductase (adenosine-5'-phosphosulfate-forming) (EC 1.8.99.2), encoded by CCZ83275.1 and CCZ83274.1.
- 3-phosphoadenylylsulfate + trdrd → Adenosine 3-5-bisphosphate + H+ + Sulfite + trdox in the cytosol. adenosine 3',5'-bisphosphate,sulfite:oxidized-thioredoxin oxidoreductase (3'-phosphoadenosine-5'-phosphosulfate -forming) (EC 1.8.4.8), encoded by CCZ83940.1 or CCZ83280.1.
- 5 H2O + 8 Cytochrome c3+ + H2S2O3 → 2 Sulfate + 11 H+ + 8 Cytochrome c2+ in the cytosol. rxn40040_c0, no gene assigned.

Genes: CCZ83275.1, CCZ83274.1, CCZ83940.1, CCZ83280.1